One subsystem of bin41.mdl (vicru93/Community-scale-metabolic-modelling-in-AD), a genome-scale metabolic model of an organism or community that the file does not name: 3 reactions and 1 gene.
The model file names no subsystems; reactions are grouped by the subsystem or pathway that their identifiers have in BiGG, VMH, KEGG or MetaCyc, so a group may be only a fragment of its pathway.

1. iron (II) transport via diffusion (extracellular to periplasm)
   Fe2+ [cytosol] <=> Fe2+ [extracellular space]
   Genes: bin41_SPAdes_re-assembly_contigs.fa_assembly.RAST.CDS.1269

2. O2 transport via diffusion
   O2 [extracellular space] => O2 [cytosol]

3. CoA transporter
   CoA [extracellular space] => CoA [cytosol]

Subsystem: Transport, Mitochondrial